One subsystem of AGORA2 Escherichia coli KTE113, a genome-scale metabolic model of Escherichia coli KTE113, version 2.01: 5 reactions and 4 genes.

1. UDP-apiose:apigenin 7-O-beta-D-glucoside 2-O-beta-D-apiofuranosyltransferase
   Apigenin 7-O-beta-D-glucoside + UDP-apiose <-> Apigenin 7-O-[beta-D-apiosyl-(1->2)-beta-D-glucoside] + H+ + UDP  (cytosol)
   Genes: WIE_RS19920

2. ATP:L-arabinose 1-phosphotransferase
   L-arabinose + ATP <-> ADP + beta-L-Arabinose 1-phosphate  (cytosol)
   Genes: WIE_RS02230 or WP_000144110.1

3. a-galactosidase (melibiose), EC 3.2.1.22
   H2O + Melibiose -> D-Galactose + D-glucose  (cytosol)
   Genes: WIE_RS01040

4. a-galactosidase (stachyose), EC 3.2.1.22
   H2O + Stachyose <-> D-Galactose + Raffinose  (cytosol)
   Genes: WIE_RS01040

5. Raffinose galactohydrolase, EC 3.2.1.22
   H2O + Raffinose -> D-Galactose + Sucrose  (cytosol)
   Genes: WIE_RS01040

Genes: WIE_RS19920, WIE_RS02230, WP_000144110.1, WIE_RS01040

Subsystem: Plant polysaccharide degradation